Glycolysis / Gluconeogenesis in Clostridium sp. CAG:269
Subsystem of 1262788.0 (lanl/friendlyNets), a genome-scale metabolic model of Clostridium sp. CAG:269. It holds 10 reactions and 18 genes.
The model file names no subsystems; reactions are grouped by the subsystem or pathway that their identifiers have in BiGG, VMH, KEGG or MetaCyc, so a group may be only a fragment of its pathway.

reaction | equation | compartment | EC | gene rule | PMID
rxn00781_c0: D-Glyceraldehyde-3-phosphate:NAD+ oxidoreductase(phosphorylating) | Glyceraldehyde3-phosphate + NAD + Phosphate ⇌ 1,3-Bisphospho-D-glycerate + NADH + H+ | cytosol | 1.2.1.12, 1.2.1.59 | CDE56251.1 or CDE56175.1 | -
rxn01100_c0: ATP:3-phospho-D-glycerate 1-phosphotransferase | 3-Phosphoglycerate + ATP ⇌ ADP + 1,3-Bisphospho-D-glycerate | cytosol | 2.7.2.3 | CDE56173.1 or CDE56252.1 | -
rxn02380_c0: beta-D-Glucose 6-phosphate ketol-isomerase | beta-D-Glucose 6-phosphate ⇌ D-fructose-6-phosphate | cytosol | 5.3.1.9 | CDE55414.1 | -
rxn00499_c0: (S)-Lactate:NAD+ oxidoreductase | NAD + L-Lactate ⇌ NADH + Pyruvate + H+ | cytosol | 1.1.1.27 | CDE56454.1 | -
rxn00148_c0: ATP:pyruvate 2-O-phosphotransferase | ATP + Pyruvate → ADP + Phosphoenolpyruvate + H+ | cytosol | 2.7.1.40 | CDE54392.1 | -
rxn00459_c0: 2-phospho-D-glycerate hydro-lyase (phosphoenolpyruvate-forming) | 2-Phospho-D-glycerate ⇌ H2O + Phosphoenolpyruvate | cytosol | 4.2.1.11 | CDE56260.1 | -
rxn13974_c0: pyruvate:ferredoxin 2-oxidoreductase (CoA-acetylating) | CoA + Pyruvate + 2 Oxidizedferredoxin → CO2 + Acetyl-CoA + H+ + 2 Reducedferredoxin | cytosol | 1.2.7.-, 1.2.7.1 | CDE55014.1 or CDE55018.1 or CDE55016.1 or CDE55012.1 | -
rxn00747_c0: D-glyceraldehyde-3-phosphate aldose-ketose-isomerase | Glyceraldehyde3-phosphate ⇌ Glycerone-phosphate | cytosol | 5.3.1.1 | CDE56255.1 or CDE56172.1 | -
rxn01106_c0: 2-Phospho-D-glycerate 2,3-phosphomutase | 2-Phospho-D-glycerate ⇌ 3-Phosphoglycerate | cytosol | 5.4.2.1, 5.4.2.11, 5.4.2.12 | CDE56256.1 or CDE56171.1 or CDE55587.1 | -
rxn00543_c0: Ethanol:NAD+ oxidoreductase | Ethanol + NAD ⇌ NADH + H+ + Acetaldehyde | cytosol | 1.1.1.1, 1.1.1.71 | CDE55866.1 | -

Genes: CDE54392.1, CDE56251.1, CDE56175.1, CDE55414.1, CDE56454.1, CDE56255.1, CDE56172.1, CDE56173.1, CDE56252.1, CDE56256.1, CDE56171.1, CDE55587.1, CDE55866.1, CDE56260.1, CDE55014.1, CDE55018.1, CDE55016.1, CDE55012.1